Toluene degradation in Burkholderia mallei (strain SAVP1)
Subsystem of Path2Models BMID000000140583, a genome-scale metabolic model of Burkholderia mallei (strain SAVP1). It holds 18 reactions and 18 genes.
The model assigns no subsystems; reactions are grouped by the KEGG pathway of their KEGG reaction, so a group may be only a fragment of its pathway. Arrows are two-way because the pipeline did not curate directions.

- H(+) + 3-methyl-cis,cis-muconate <=> 4-carboxylatomethyl-4-methylbut-2-en-1,4-olide(1-) in the intracellular. 4-Methylmuconolactone lyase (decyclizing) (EC 5.5.1.1, 5.5.1.7), encoded by BMASAVP1_1375.
- 2 H(+) + 3-methyl-cis,cis-muconate <=> dioxygen + 4-methylcatechol in the intracellular. 4-Methylcatechol:oxygen 1,2-oxidoreductase(decyclizing) (EC 1.13.11.1), encoded by BMASAVP1_1374.
- H2O + 3-hydroxybenzyl alcohol + NAD(+) <=> H(+) + NADH(2-) + 3-phenylphenol + dioxygen in the intracellular. R07665 (EC 1.14.13.-), encoded by BMASAVP1_1023 or BMASAVP1_1683 or BMASAVP1_A0653.
- H2O + 3-phenylphenol + NADP(+) <=> H(+) + dioxygen + NADPH + toluene in the intracellular. Toluene,NADPH:oxogen oxidoreductase (3-hydroxylating) (EC 1.14.13.-), encoded by BMASAVP1_A0830.
- H(+) + NADH(2-) + dioxygen + toluene <=> toluene-cis-1,2-dihydrodiol + NAD(+) in the intracellular. toluene,NADH:oxygen oxidoreductase (1,2-hydroxylating) (EC 1.14.12.11), encoded by BMASAVP1_0309 or BMASAVP1_0321 or BMASAVP1_1380 or BMASAVP1_1381.
- H2O + 3-hydroxybenzaldehyde + NAD(+) <=> H(+) + H(+) + NADH(2-) + 3-hydroxybenzoate in the intracellular. 3-hydroxybenzaldehyde:NAD+ oxidoreductase (EC 1.2.1.28, 1.2.1.64), encoded by BMASAVP1_A0646.
- H2O + 3-hydroxybenzaldehyde + NADP(+) <=> 2 H(+) + NADPH + 3-hydroxybenzoate in the intracellular. 3-hydroxybenzaldehyde:NADP+ oxidoreductase (EC 1.2.1.7), encoded by BMASAVP1_A0646.
- H2O + benzaldehyde + NAD(+) <=> 2 H(+) + NADH(2-) + benzoate in the intracellular. Benzaldehyde:NAD+ oxidoreductase (EC 1.17.1.4, 1.2.1.21, 1.2.1.24, 1.2.1.28, 1.2.1.29, 1.2.1.3, 1.2.1.36, 1.2.1.39, 1.2.1.5, 1.2.1.64, 1.5.1.12), encoded by BMASAVP1_A0646.
- H2O + benzaldehyde + NADP(+) <=> 2 H(+) + benzoate + NADPH in the intracellular. benzaldehyde:NADP+ oxidoreductase (EC 1.2.1.28, 1.2.1.5, 1.2.1.7), encoded by BMASAVP1_A0646.
- H2O + 4-hydroxybenzaldehyde + NAD(+) <=> 2 H(+) + NADH(2-) + 4-hydroxybenzoate in the intracellular. 4-hydroxybenzaldehyde:NAD+ oxidoreductase (EC 1.17.1.4, 1.2.1.28, 1.2.1.64, 1.2.1.67), encoded by BMASAVP1_A0646.
- H2O + NADP(+) + 4-hydroxybenzaldehyde <=> 2 H(+) + 4-hydroxybenzoate + NADPH in the intracellular. 4-Hydroxybenzaldehyde:NADP+ oxidoreductase (EC 1.2.1.-, 1.2.1.64, 1.2.1.7), encoded by BMASAVP1_A0646.
- dioxygen + toluene-4-sulfonate <=> sulfate + 4-methylphenol in the intracellular. R07663 (EC 1.14.13.-), encoded by BMASAVP1_1023 or BMASAVP1_1683 or BMASAVP1_A0653.
- H2O + 3-Chloro-2-methyldienelactone <=> H(+) + 3-chloro-2-methyl-maleylacetate in the intracellular. dienelactone hydrolase (EC 3.1.1.45), encoded by BMASAVP1_1506 or BMASAVP1_A3413.
- H2O + 2-chloro-5-methyl-dienelactone <=> H(+) + 2-chloro-5-methyl-maleylacetate in the intracellular. dienelactone hydrolase (EC 3.1.1.-, 3.1.1.45), encoded by BMASAVP1_1506 or BMASAVP1_A3413.
- H(+) + 3-methyl-cis,cis-muconate <=> 4-carboxylatomethyl-3-methylbut-2-en-1,4-olide(1-) in the intracellular. muconate cycloisomerase (EC 5.5.1.1), encoded by BMASAVP1_1375.
- 4-carboxylatomethyl-3-methylbut-2-en-1,4-olide(1-) <=> 4-methyl-3-oxoadipate-enol-lactone in the intracellular. 3-methyl-5-oxo-2,5-dihydrofuran-2-acetate delta3-delat2-isomerase (EC 5.3.3.-, 5.3.3.4, 5.5.1.-), encoded by MetaCyc_GHFL_4904_MONOMER.
- H2O + 4-methyl-3-oxoadipate-enol-lactone <=> H(+) + 4-methyl-3-oxoadipate in the intracellular. R09226 (EC 3.1.1.-, 3.1.1.24), encoded by MetaCyc_GHFL_4734_MONOMER.
- H2O + (E)-2-benzylidenesuccinyl-CoA(5-) <=> 2-carboxymethyl-3-hydroxyphenylpropionyl-CoA in the intracellular. R05599 (EC 4.2.1.-), encoded by MetaCyc_GHFL_4817_MONOMER or MetaCyc_GHFL_211_MONOMER or MetaCyc_GHFL_1929_MONOMER.